Pantothenate and CoA biosynthesis in Homo sapiens
Subsystem of ecModel (SysBioChalmers/EnzymeConstrained_humanModels), a genome-scale metabolic model of Homo sapiens. It holds 48 reactions and 11 genes.

1. (No1)
   apo-[ACP] [cytosol] + CoA [cytosol] + 9.9206e-05 prot_Q9NRN7 [extracellular] => [ACP] [cytosol] + PAP [cytosol]
   Genes: AASDHPPT

2. (arm)
   ATP + pantetheine => pmet_HMR_4715  (mitochondria)
   Genes: PANK3 or PANK2 or PANK1 or PANK4

3. (No1)
   0.00013103 prot_Q9H999 [extracellular] + pmet_HMR_4715 [mitochondria] => ADP [mitochondria] + H+ [mitochondria] + phosphopantetheine [mitochondria]
   Genes: PANK3

4. (No1)
   ATP [mitochondria] + H+ [mitochondria] + phosphopantetheine [mitochondria] + 6.109e-05 prot_Q13057 [extracellular] => dephospho-CoA [mitochondria] + PPi [mitochondria]
   Genes: COASY

5. (No1)
   ATP [mitochondria] + dephospho-CoA [mitochondria] + 6.109e-05 prot_Q13057 [extracellular] => ADP [mitochondria] + CoA [mitochondria] + H+ [mitochondria]
   Genes: COASY

6. (No2)
   0.00013103 prot_Q9BZ23 [extracellular] + pmet_HMR_4715 [mitochondria] => ADP [mitochondria] + H+ [mitochondria] + phosphopantetheine [mitochondria]
   Genes: PANK2

7. (No3)
   0.00013103 prot_Q8TE04 [extracellular] + pmet_HMR_4715 [mitochondria] => ADP [mitochondria] + H+ [mitochondria] + phosphopantetheine [mitochondria]
   Genes: PANK1

8. (No4)
   0.00013103 prot_Q9NVE7 [extracellular] + pmet_HMR_4715 [mitochondria] => ADP [mitochondria] + H+ [mitochondria] + phosphopantetheine [mitochondria]
   Genes: PANK4

9. (No1)
   CoA [lysosome] + H2O [lysosome] + 1.1574e-06 prot_P11117 [extracellular] => dephospho-CoA [lysosome] + Pi [lysosome]
   Genes: ACP2

10. (No1)
   ATP [cytosol] + dephospho-CoA [cytosol] + 6.109e-05 prot_Q13057 [extracellular] => ADP [cytosol] + CoA [cytosol] + H+ [cytosol]
   Genes: COASY

11. (arm)
   ATP + pantetheine => pmet_HMR_4714  (cytosol)
   Genes: PANK3 or PANK2 or PANK1 or PANK4

12. (No1)
   pmet_HMR_4714 [cytosol] + 0.00013103 prot_Q9H999 [extracellular] => ADP [cytosol] + H+ [cytosol] + phosphopantetheine [cytosol]
   Genes: PANK3

13. (No1)
   ATP [cytosol] + H+ [cytosol] + phosphopantetheine [cytosol] + 6.109e-05 prot_Q13057 [extracellular] => dephospho-CoA [cytosol] + PPi [cytosol]
   Genes: COASY

14. (reversible) (No1)
   dephospho-CoA [cytosol] + PPi [cytosol] + 5.7238e-05 prot_Q13057 [extracellular] => ATP [cytosol] + H+ [cytosol] + phosphopantetheine [cytosol]
   Genes: COASY

15. (No2)
   pmet_HMR_4714 [cytosol] + 0.00013103 prot_Q9BZ23 [extracellular] => ADP [cytosol] + H+ [cytosol] + phosphopantetheine [cytosol]
   Genes: PANK2

16. (No3)
   pmet_HMR_4714 [cytosol] + 0.00013103 prot_Q8TE04 [extracellular] => ADP [cytosol] + H+ [cytosol] + phosphopantetheine [cytosol]
   Genes: PANK1

17. (No4)
   pmet_HMR_4714 [cytosol] + 0.00013103 prot_Q9NVE7 [extracellular] => ADP [cytosol] + H+ [cytosol] + phosphopantetheine [cytosol]
   Genes: PANK4

18. (No1)
   H+ [cytosol] + N-pantothenoylcysteine [cytosol] + 2.1044e-05 prot_Q92947 [extracellular] => CO2 [cytosol] + pantetheine [cytosol]
   Genes: GCDH

19. (No1)
   H2O [cytosol] + pantetheine [cytosol] + 1.6534e-05 prot_O95497 [extracellular] => cysteamine [cytosol] + pantothenate [cytosol]
   Genes: VNN1

20. (reversible) (No1)
   cysteamine [cytosol] + pantothenate [cytosol] + 1.6534e-05 prot_O95497 [extracellular] => H2O [cytosol] + pantetheine [cytosol]
   Genes: VNN1

21. (arm)
   ATP + pantothenate => pmet_HMR_4718  (cytosol)
   Genes: PANK3 or PANK2 or PANK1 or PANK4

22. (No1)
   0.00013103 prot_Q9H999 [extracellular] + pmet_HMR_4718 [cytosol] => ADP [cytosol] + D-4-phosphopantothenate [cytosol] + H+ [cytosol]
   Genes: PANK3

23. (No1)
   CTP [cytosol] + cysteine [cytosol] + D-4-phosphopantothenate [cytosol] + 0.00052411 prot_Q9HAB8 [extracellular] => (R)-4-phosphopantothenoyl-cysteine [cytosol] + CMP [cytosol] + H+ [cytosol] + PPi [cytosol]
   Genes: PPCS

24. (No1)
   (R)-4-phosphopantothenoyl-cysteine [cytosol] + H+ [cytosol] + 9.5785e-05 prot_Q96CD2 [extracellular] => CO2 [cytosol] + phosphopantetheine [cytosol]
   Genes: PPCDC

25. (arm)
   (R)-4-phosphopantothenoyl-cysteine + ADP + H+ => pmet_HMR_4730  (cytosol)
   Genes: PANK3 or PANK2 or PANK1 or PANK4

26. (No1)
   1.0927 prot_Q9H999 [extracellular] + pmet_HMR_4730 [cytosol] => ATP [cytosol] + N-pantothenoylcysteine [cytosol]
   Genes: PANK3

27. (reversible) (arm)
   ATP + N-pantothenoylcysteine => pmet_HMR_4730_REV  (cytosol)
   Genes: PANK3 or PANK2 or PANK1 or PANK4

28. (reversible) (No1)
   0.00013103 prot_Q9H999 [extracellular] + pmet_HMR_4730_REV [cytosol] => (R)-4-phosphopantothenoyl-cysteine [cytosol] + ADP [cytosol] + H+ [cytosol]
   Genes: PANK3

29. (reversible) (No2)
   0.00013103 prot_Q9BZ23 [extracellular] + pmet_HMR_4730_REV [cytosol] => (R)-4-phosphopantothenoyl-cysteine [cytosol] + ADP [cytosol] + H+ [cytosol]
   Genes: PANK2

30. (reversible) (No3)
   0.00013103 prot_Q8TE04 [extracellular] + pmet_HMR_4730_REV [cytosol] => (R)-4-phosphopantothenoyl-cysteine [cytosol] + ADP [cytosol] + H+ [cytosol]
   Genes: PANK1

31. (reversible) (No4)
   0.00013103 prot_Q9NVE7 [extracellular] + pmet_HMR_4730_REV [cytosol] => (R)-4-phosphopantothenoyl-cysteine [cytosol] + ADP [cytosol] + H+ [cytosol]
   Genes: PANK4

32. (No2)
   1.0927 prot_Q9BZ23 [extracellular] + pmet_HMR_4730 [cytosol] => ATP [cytosol] + N-pantothenoylcysteine [cytosol]
   Genes: PANK2

33. (No3)
   1.0927 prot_Q8TE04 [extracellular] + pmet_HMR_4730 [cytosol] => ATP [cytosol] + N-pantothenoylcysteine [cytosol]
   Genes: PANK1

34. (No4)
   1.0927 prot_Q9NVE7 [extracellular] + pmet_HMR_4730 [cytosol] => ATP [cytosol] + N-pantothenoylcysteine [cytosol]
   Genes: PANK4

35. (No2)
   0.00013103 prot_Q9BZ23 [extracellular] + pmet_HMR_4718 [cytosol] => ADP [cytosol] + D-4-phosphopantothenate [cytosol] + H+ [cytosol]
   Genes: PANK2

36. (No3)
   0.00013103 prot_Q8TE04 [extracellular] + pmet_HMR_4718 [cytosol] => ADP [cytosol] + D-4-phosphopantothenate [cytosol] + H+ [cytosol]
   Genes: PANK1

37. (No4)
   0.00013103 prot_Q9NVE7 [extracellular] + pmet_HMR_4718 [cytosol] => ADP [cytosol] + D-4-phosphopantothenate [cytosol] + H+ [cytosol]
   Genes: PANK4

38. (arm)
   (R)-4-phosphopantothenoyl-cysteine + ADP + H+ => pmet_HMR_4731  (mitochondria)
   Genes: PANK3 or PANK2 or PANK1 or PANK4

39. (No1)
   1.0927 prot_Q9H999 [extracellular] + pmet_HMR_4731 [mitochondria] => ATP [mitochondria] + N-pantothenoylcysteine [mitochondria]
   Genes: PANK3

40. (reversible) (arm)
   ATP + N-pantothenoylcysteine => pmet_HMR_4731_REV  (mitochondria)
   Genes: PANK3 or PANK2 or PANK1 or PANK4

41. (reversible) (No1)
   0.00013103 prot_Q9H999 [extracellular] + pmet_HMR_4731_REV [mitochondria] => (R)-4-phosphopantothenoyl-cysteine [mitochondria] + ADP [mitochondria] + H+ [mitochondria]
   Genes: PANK3

42. (No1)
   (R)-4-phosphopantothenoyl-cysteine [mitochondria] + H+ [mitochondria] + 9.5785e-05 prot_Q96CD2 [extracellular] => CO2 [mitochondria] + phosphopantetheine [mitochondria]
   Genes: PPCDC

43. (reversible) (No2)
   0.00013103 prot_Q9BZ23 [extracellular] + pmet_HMR_4731_REV [mitochondria] => (R)-4-phosphopantothenoyl-cysteine [mitochondria] + ADP [mitochondria] + H+ [mitochondria]
   Genes: PANK2

44. (reversible) (No3)
   0.00013103 prot_Q8TE04 [extracellular] + pmet_HMR_4731_REV [mitochondria] => (R)-4-phosphopantothenoyl-cysteine [mitochondria] + ADP [mitochondria] + H+ [mitochondria]
   Genes: PANK1

45. (reversible) (No4)
   0.00013103 prot_Q9NVE7 [extracellular] + pmet_HMR_4731_REV [mitochondria] => (R)-4-phosphopantothenoyl-cysteine [mitochondria] + ADP [mitochondria] + H+ [mitochondria]
   Genes: PANK4

46. (No2)
   1.0927 prot_Q9BZ23 [extracellular] + pmet_HMR_4731 [mitochondria] => ATP [mitochondria] + N-pantothenoylcysteine [mitochondria]
   Genes: PANK2

47. (No3)
   1.0927 prot_Q8TE04 [extracellular] + pmet_HMR_4731 [mitochondria] => ATP [mitochondria] + N-pantothenoylcysteine [mitochondria]
   Genes: PANK1

48. (No4)
   1.0927 prot_Q9NVE7 [extracellular] + pmet_HMR_4731 [mitochondria] => ATP [mitochondria] + N-pantothenoylcysteine [mitochondria]
   Genes: PANK4

Genes: COASY, AASDHPPT, PANK3, PANK2, PANK1, PANK4, GCDH, VNN1, PPCS, PPCDC, ACP2